Beta-alanine metabolism in Salmonella enterica subsp enterica serovar Enteritidis str 640631
Subsystem of AGORA2 Salmonella enterica subsp enterica serovar Enteritidis str 640631, a genome-scale metabolic model of Salmonella enterica subsp enterica serovar Enteritidis str 640631, version 2.01. It holds 9 reactions and 18 genes.

- trimethylenediaminium + H2O + O2 => beta-Aminopropion aldehyde + Hydrogen peroxide + Ammonium in the cytosol. 1, 3-Diaminopropane:Oxygen Oxidoreductase (Deaminating), encoded by WP_001094307.1.
- beta-Aminopropion aldehyde + H2O + NAD+ => beta-alanine + 2 H+ + NADH in the cytosol. Beta-Aminopropion Aldehyde:NAD+ Oxidoreductase, encoded by WP_000183988.1 or WP_001286397.1 or WP_000153505.1 or SEEE0631_RS44840 or WP_001097684.1.
- Anserine + H2O <=> 3-Methylhistidine + beta-alanine in the cytosol. beta-Alanyl-N(pai)-methyl-L-histidine hydrolase, encoded by WP_000444529.1.
- beta-Alanopine + H2O + NAD+ <=> beta-alanine + H+ + NADH + Pyruvate in the cytosol. N-(D-1-carboxyethyl)-beta-alanine:NAD+ oxidoreductase(beta-alanine-forming), encoded by SEEE0631_RS26610 or WP_000624379.1.
- H2O + N-Acetyl-beta-alanine <=> Acetate + beta-alanine in the cytosol. N-Acetyl-beta-alanine amidohydrolase, encoded by WP_000271186.1 or SEEE0631_RS37835.
- 4-Aminobutanal + H2O + NAD+ => 4-Aminobutanoate + 2 H+ + NADH in the cytosol. Aminobutyraldehyde Dehydrogenase (EC 1.2.1.-, 1.2.1.19, 1.2.1.3), encoded by (WP_000153505.1 or SEEE0631_RS44840 or WP_001097684.1 or WP_000183988.1 or WP_001286397.1) or SEEE0631_RS36720 or (WP_001289141.1 or SEEE0631_RS38180 or WP_000799940.1).
- 4-Aminobutanal + H2O + NADP+ <=> 4-Aminobutanoate + 2 H+ + NADPH in the cytosol. 4-Aminobutyraldehyde:nad[c]+ oxidoreductase (EC 1.2.1.3), encoded by WP_000183988.1 or WP_001286397.1 or SEEE0631_RS44840 or WP_000153505.1 or WP_001097684.1.
- L-aspartate + H+ => beta-alanine + CO2 in the cytosol. Aspartate 1-Decarboxylase (EC 4.1.1.11, 4.1.1.15), encoded by 887066.3.681.peg.
- beta-Alanyl-CoA <=> H+ + Ammonium + acryloyl-CoA(4-) in the cytosol. beta-Alanyl-CoA cmmonia-lyase, encoded by WP_001230062.1 or SEEE0631_RS25465.